One subsystem of 1290.137 (emmamglass/ProbioticsAndWomensHealth), a genome-scale metabolic model of Staphylococcus hominis: 19 reactions and 24 genes.
The model file names no subsystems; reactions are grouped by the subsystem or pathway that their identifiers have in BiGG, VMH, KEGG or MetaCyc, so a group may be only a fragment of its pathway.
Gene identifiers with a prefix, such as ful:C4N20_13790, appear to be sequence matches in KEGG and can belong to other species.

reaction | equation | compartment | EC | gene rule | PMID
L-Arogenate hydro-lyase (decarboxylating) | Pretyrosine + H+ → L-Phenylalanine + H2O + CO2 | cytosol | 4.2.1.51, 4.2.1.91 | ful:C4N20_13790 or anx:ACH33_05130 or shom:EGX58_08560 | -
Dahpsyn-Rxn.N | H2O + Phosphoenolpyruvate + D-Erythrose4-phosphate → DAHP + Phosphate | cytosol | 2.5.1.54, 4.1.2.15 | shom:EGX58_09415 | -
3-Dehydroquinate-Synthase-Rxn.D | DAHP → Phosphate + 5-Dehydroquinate | cytosol | 4.2.3.4 | shom:EGX58_10610 | -
3-DEHYDROQUINATE-DEHYDRATASE-RXN | 5-Dehydroquinate ⇌ H2O + 3-Dehydroshikimate | cytosol | 4.2.1.10 | puv:PUV_21100 or shom:EGX58_02290 | -
Shikimate 5-Dehydrogenase | NADP + Shikimate ⇌ 3-Dehydroshikimate + NADPH + H+ | cytosol | 1.1.1.25, 1.1.1.282 | shom:EGX58_10025 or puv:PUV_21100 or msu:MS0133 | -
ATP:shikimate 3-phosphotransferase | Shikimate + ATP ⇌ ADP + H+ + 3-phosphoshikimate | cytosol | 2.7.1.71 | shom:EGX58_10310 | -
3-Phosphoshikimate 1-Carboxyvinyltransferase | 3-phosphoshikimate + Phosphoenolpyruvate → Phosphate + 5-O--1-Carboxyvinyl-3-phosphoshikimate | cytosol | 2.5.1.19 | emg:BBD33_02220 or shom:EGX58_10615 | -
Chorismate Synthase | 5-O--1-Carboxyvinyl-3-phosphoshikimate → Chorismate + Phosphate | cytosol | 4.2.3.5 | shom:EGX58_10605 | -
ANS | L-Glutamine + Chorismate → Pyruvate + L-Glutamate + H+ + Anthranilate | cytosol | 4.1.3.27 | shom:EGX58_11015 or shom:EGX58_11020 | -
ANPRT | Anthranilate + PRPP → N-5-phosphoribosyl-anthranilate + PPi + H+ | cytosol | 2.4.2.18 | daa:AKL17_1428 or shom:EGX58_11010 | -
Pra Isomerase | N-5-phosphoribosyl-anthranilate ⇌ 1-(2-carboxyphenylamino)-1-deoxyribulose 5-phosphate | cytosol | 5.3.1.24 | shom:EGX58_11000 | -
1-(2-Carboxyphenylamino)-1-deoxy-D-ribulose-5-phosphate | H+ + 1-(2-carboxyphenylamino)-1-deoxyribulose 5-phosphate → H2O + CO2 + Indoleglycerol phosphate | cytosol | 4.1.1.48 | shom:EGX58_11005 | -
(1S,2R)-1-C-(Indol-3-Yl)Glycerol 3-Phosphate D-Glyceraldehyde-3-Phosphate-Lyase | Indoleglycerol phosphate ⇌ indol + Glyceraldehyde3-phosphate | cytosol | 4.1.2.8, 4.2.1.20 | shom:EGX58_10990 or shom:EGX58_10995 | -
L-Serine hydro-lyase (adding indoleglycerol-phosphate) | L-Serine + indol → L-Tryptophan + H2O | cytosol | 4.2.1.122, 4.2.1.20 | shom:EGX58_10990 or shom:EGX58_10995 | -
Chorismate Pyruvate-Lyase (Amino-Accepting; Anthranilate-Forming) | NH3 + Chorismate → H2O + Pyruvate + H+ + Anthranilate | cytosol | 4.1.3.27 | shom:EGX58_11015 or shom:EGX58_11020 | -
Chorismate Mutase | Chorismate → Prephenate | cytosol | 5.4.99.5 | shom:EGX58_09415 or shom:EGX58_09815 | -
Prephenate Dehydratase | Prephenate + H+ → Phenylpyruvate + H2O + CO2 | cytosol | 4.2.1.51, 4.2.1.91 | ful:C4N20_13790 or anx:ACH33_05130 or shom:EGX58_08560 | -
L-arogenate:2-oxoglutarate aminotransferase | Oxaloacetate + Pretyrosine ⇌ L-Aspartate + Prephenate | cytosol | 2.6.1.57, 2.6.1.78 | mdv:C5Q96_00430 | -
Prephenate Dehydrogenase | NAD + Prephenate → NADH + CO2 + p-hydroxyphenylpyruvate | cytosol | 1.3.1.12 | shom:EGX58_11030 | -

Subsystem: Phenylalanine, tyrosine and tryptophan biosynthesis